Lactobacillus gigeriorum DSM 23908 = CRBIP 24.85 (Tjmoutinho/Lactobacillus): Glutathione metabolism
Organism: Lactobacillus gigeriorum DSM 23908 = CRBIP 24.85
3 reactions and 3 genes.
The model file names no subsystems; reactions are grouped by the subsystem or pathway that their identifiers have in BiGG, VMH, KEGG or MetaCyc, so a group may be only a fragment of its pathway.

1. L-cysteinylglycine dipeptidase, EC 3.4.11.1, 3.4.11.2, 3.4.11.23
   H2O + Cys-Gly <-> Glycine + L-Cysteine  (cytosol)
   Genes: 1423751_._3_._peg_._197 or 1423751_._3_._peg_._1525

2. glutathione gamma-glutamylaminopeptidase, EC 2.3.2.2, 3.4.19.13
   L-Glutamate + Cys-Gly -> H2O + GSH  (cytosol)

3. Thiosulfate:thiol sulfurtransferase, EC 2.8.1.3
   2 GSH + H2S2O3 <-> H+ + Sulfite + Oxidized glutathione + H2S  (cytosol)
   Genes: 1423751_._3_._peg_._14

Genes: 1423751_._3_._peg_._197, 1423751_._3_._peg_._1525, 1423751_._3_._peg_._14